Bacterial chemotaxis - Enterobacter ludwigii EN-119
KEGG pathway elg02030
Organism: Enterobacter ludwigii EN-119 (Prokaryotes > Bacteria > Enterobacteria > Enterobacter)
Derived from the reference map by orthology, which does not show that the pathway is active here.
Class: Cellular Processes > Cell motility

## Interactions and regulation (reference wiring, genes placed by orthology)
  Key: -> activation, -| inhibition, => induced expression, =| repressed expression, --- binding, -+- dissociation, ..> indirect effect, -/- lost interaction, ... state change.
  BH714_09840 [cheA]/BH714_10365 [cheA] -> BH714_09780 [cheY]/BH714_10600 [cheY]; BH714_09785 [cheB]/BH714_10595 [cheB]; BH714_11785 [cheV] (phosphorylation)
  BH714_09785 [cheB]/BH714_10595 [cheB] -> BH714_04675 [mcp] group (BH714_04675 [mcp], BH714_06120 [mcp], BH714_08965 [mcp], BH714_10495 [mcp], BH714_16595 [mcp], BH714_20845 [mcp], BH714_07155 [tsr], BH714_10395 [tsr], BH714_16705 [tsr], BH714_16835 [tsr], BH714_17675 [tsr], BH714_09800 [tar], BH714_20360 [tar], BH714_06855 [trg], BH714_07570 [trg], BH714_09795 [tap]); BH714_07875 [aer]/BH714_20355 [aer] (demethylation, inhibition)
  BH714_07875 [aer]/BH714_20355 [aer] -> the complex of BH714_09835 [cheW]/BH714_10360 [cheW] + BH714_09840 [cheA]/BH714_10365 [cheA]
  BH714_04675 [mcp] group -> the complex of BH714_09835 [cheW]/BH714_10360 [cheW] + BH714_09840 [cheA]/BH714_10365 [cheA]
  BH714_09780 [cheY]/BH714_10600 [cheY] ..> the complex of BH714_10215 [fliN]/BH714_10540 [fliN] + BH714_10210 [fliM]/BH714_10545 [fliM] + BH714_10180 [fliG]/BH714_10575 [fliG]
  the complex of BH714_10215 [fliN]/BH714_10540 [fliN] + BH714_10210 [fliM]/BH714_10545 [fliM] + BH714_10180 [fliG]/BH714_10575 [fliG] ..> the complex of BH714_09850 [motA]/BH714_10375 [motA] + motB/BH714_10370 [motB]
  BH714_09790 [cheR]/BH714_10590 [cheR] -> BH714_04675 [mcp] group; BH714_07875 [aer]/BH714_20355 [aer] (methylation, inhibition)
  BH714_09775 [cheZ]/BH714_10605 [cheZ] -| BH714_09780 [cheY]/BH714_10600 [cheY] (dephosphorylation)
  BH714_10215 [fliN]/BH714_10540 [fliN] -| BH714_09780 [cheY]/BH714_10600 [cheY] (dephosphorylation)
  Maltose -> BH714_19015 [malE]
  BH714_19015 [malE] -> BH714_09800 [tar]/BH714_20360 [tar]
  BH714_09800 [tar]/BH714_20360 [tar] -> the complex of BH714_09835 [cheW]/BH714_10360 [cheW] + BH714_09840 [cheA]/BH714_10365 [cheA]
  D-Ribose -> BH714_15015 [rbsB]/BH714_19260 [rbsB]
  BH714_15015 [rbsB]/BH714_19260 [rbsB] -> BH714_06855 [trg]/BH714_07570 [trg]
  BH714_06855 [trg]/BH714_07570 [trg] -> the complex of BH714_09835 [cheW]/BH714_10360 [cheW] + BH714_09840 [cheA]/BH714_10365 [cheA]
  D-Galactose -> BH714_11380 [mglB]
  BH714_11380 [mglB] -> BH714_06855 [trg]/BH714_07570 [trg]
  Dipeptide -> BH714_06995 [dppA]/BH714_07925 [dppA]/BH714_16135 [dppA]
  BH714_06995 [dppA]/BH714_07925 [dppA]/BH714_16135 [dppA] -> BH714_09795 [tap]
  BH714_09795 [tap] -> the complex of BH714_09835 [cheW]/BH714_10360 [cheW] + BH714_09840 [cheA]/BH714_10365 [cheA]
  Serine -> BH714_07155 [tsr] group (BH714_07155 [tsr], BH714_10395 [tsr], BH714_16705 [tsr], BH714_16835 [tsr], BH714_17675 [tsr])
  BH714_07155 [tsr] group -> the complex of BH714_09835 [cheW]/BH714_10360 [cheW] + BH714_09840 [cheA]/BH714_10365 [cheA]
  L-Aspartate -> BH714_09800 [tar]/BH714_20360 [tar]

## Genes
  BH714_04675: chemotaxis protein [K03406]
  BH714_06120: methyl-accepting chemotaxis protein II [K03406]
  BH714_08965: chemotaxis protein [K03406]
  BH714_10495: chemotaxis protein [K03406]
  BH714_16595: chemotaxis protein [K03406]
  BH714_20845: chemotaxis protein [K03406]
  BH714_07155: chemotaxis protein [K05874]
  BH714_10395: chemotaxis protein [K05874]
  BH714_16705: methyl-accepting chemotaxis protein II [K05874]
  BH714_16835: chemotaxis protein [K05874]
  BH714_17675: methyl-accepting chemotaxis protein II [K05874]
  BH714_09800: methyl-accepting chemotaxis protein II [K05875]
  BH714_20360: chemotaxis protein [K05875]
  BH714_06855: chemotaxis protein [K05876]
  BH714_07570: methyl-accepting chemotaxis protein [K05876]
  BH714_09795: methyl-accepting protein IV [K05877]
  BH714_07875: chemotaxis protein [K03776]
  BH714_20355: aerotaxis receptor Aer [K03776]
  BH714_19015: maltose ABC transporter substrate-binding protein MalE [K10108]
  BH714_15015: D-ribose ABC transporter substrate-binding protein RbsB [K10439]
  BH714_19260: transcriptional regulator [K10439]
  BH714_11380: methyl-galactoside ABC transporter substrate-binding protein [K10540]
  BH714_06995: peptide ABC transporter substrate-binding protein [K12368]
  BH714_07925: peptide ABC transporter substrate-binding protein [K12368]
  BH714_16135: peptide ABC transporter substrate-binding protein [K12368]
  BH714_09840: chemotaxis protein CheA [K03407; EC 2.7.13.3]
  BH714_10365: chemotaxis protein CheA [K03407; EC 2.7.13.3]
  BH714_09835: chemotaxis protein CheW [K03408]
  BH714_10360: chemotaxis protein CheW [K03408]
  BH714_09780: two-component system response regulator [K03413]
  BH714_10600: two-component system response regulator [K03413]
  BH714_09775: protein phosphatase CheZ [K03414]
  BH714_10605: protein phosphatase CheZ [K03414]
  BH714_09785: chemotaxis response regulator protein-glutamate methylesterase [K03412; EC 3.1.1.61, 3.5.1.44]
  BH714_10595: chemotaxis response regulator protein-glutamate methylesterase [K03412; EC 3.1.1.61, 3.5.1.44]
  BH714_11785: chemotaxis protein CheV [K03415]
  BH714_09790: chemotaxis protein-glutamate O-methyltransferase [K00575; EC 2.1.1.80]
  BH714_10590: chemotaxis protein-glutamate O-methyltransferase [K00575; EC 2.1.1.80]
  BH714_10180: flagellar motor switch protein FliG [K02410]
  BH714_10575: flagellar motor switch protein FliG [K02410]
  BH714_10210: flagellar motor switch protein FliM [K02416]
  BH714_10545: flagellar motor switch protein FliM [K02416]
  BH714_10215: flagellar motor switch protein FliN [K02417]
  BH714_10540: flagellar motor switch protein FliN [K02417]
  BH714_09850: flagellar motor stator protein MotA [K02556]
  BH714_10375: flagellar motor stator protein MotA [K02556]
  motB (BH714_09845): flagellar motor protein MotB [K02557]
  BH714_10370: chemotaxis protein MotB [K02557]
